Cardiolipin Biosynthesis CL(i-12:0/i-12:0/a-13:0/a-17:0) (SMP0051083, PW051991)

Organism: Homo sapiens
Category: Disease

Description
Cardiolipin (CL) is an important component of the inner mitochondrial membrane where it constitutes about 20% of the total lipid composition. It is essential for the optimal function of numerous enzymes that are involved in mitochondrial energy metabolism. (Wikipedia) Cardiolipin biosynthesis occurs mainly in the mitochondria, but there also exists an alternative synthesis route for CDP-diacylglycerol that takes place in the endoplasmic reticulum. This second route may supplement this pathway. All membrane-localized enzymes are coloured dark green in the image. First, dihydroxyacetone phosphate (or glycerone phosphate) from glycolysis is used by the cytosolic enzyme glycerol-3-phosphate dehydrogenase [NAD(+)] to synthesize sn-glycerol 3-phosphate. Second, the mitochondrial outer membrane enzyme glycerol-3-phosphate acyltransferase esterifies an acyl-group to the sn-1 position of sn-glycerol 3-phosphate to form 1-acyl-sn-glycerol 3-phosphate (lysophosphatidic acid or LPA). Third, the enzyme 1-acyl-sn-glycerol-3-phosphate acyltransferase converts LPA into phosphatidic acid (PA or 1,2-diacyl-sn-glycerol 3-phosphate) by esterifying an acyl-group to the sn-2 position of the glycerol backbone. PA is then transferred to the inner mitochondrial membrane to continue cardiolipin synthesis. Fourth, magnesium-dependent phosphatidate cytidylyltransferase catalyzes the conversion of PA into CDP-diacylglycerol. Fifth, CDP-diacylglycerol--glycerol-3-phosphate 3-phosphatidyltransferase synthesizes phosphatidylglycerophosphate (PGP). Sixth, phosphatidylglycerophosphatase and protein-tyrosine phosphatase dephosphorylates PGP to form phosphatidylglycerol (PG). Last, cardiolipin synthase catalyzes the synthesis of cardiolipin by transferring a phosphatidyl group from a second CDP-diacylglycerol to PG. It requires a divalent metal cation cofactor. Newly synthesized cardiolipins undergo remodeling, a process carried out by the enzyme tafazzin. A mutated tafazzin gene disrupts this post-synthetic remodeling and causes Barth syndrome (BTHS), an X-linked human disease (PMID: 16973164). BTHS patients seem to lack acyl specificity and consequently, many potential cardiolipin species can exist (PMID: 16226238).

Steps
1. NADH + Dihydroxyacetone phosphate + Hydrogen Ion => NAD + Glycerol 3-phosphate; enzyme: Glycerol-3-phosphate dehydrogenase [NAD(+)], cytoplasmic (GPD1)
2. Isododecanoyl-CoA + Glycerol 3-phosphate => Coenzyme A + LPA(i-12:0/0:0); enzyme: Glycerol-3-phosphate acyltransferase 1, mitochondrial (GPAM)
3. LPA(i-12:0/0:0) + Isododecanoyl-CoA => Coenzyme A + PA(i-12:0/i-12:0); enzyme: 1-acyl-sn-glycerol-3-phosphate acyltransferase epsilon (AGPAT5)
4. PA(i-12:0/i-12:0) + Cytidine triphosphate => Pyrophosphate + CDP-DG(i-12:0/i-12:0); enzyme: Phosphatidate cytidylyltransferase 2 (CDS2); EC 2.7.7.41
5. CDP-DG(i-12:0/i-12:0) + Glycerol 3-phosphate => Cytidine monophosphate + PGP(i-12:0/i-12:0); enzyme: CDP-diacylglycerol--glycerol-3-phosphate 3-phosphatidyltransferase, mitochondrial (PGS1); EC 2.7.8.5
6. Water + PGP(i-12:0/i-12:0) => PG(i-12:0/i-12:0) + Phosphate; enzyme: Phosphatidylglycerophosphatase and protein-tyrosine phosphatase 1 (PTPMT1)
7. PG(i-12:0/i-12:0) + CDP-DG(a-13:0/a-17:0) => Cytidine monophosphate + CL(i-12:0/i-12:0/a-13:0/a-17:0); enzyme: Cardiolipin synthase (CRLS1)

Linked pathways
Glycolysis via Dihydroxyacetone phosphate

Proteins
Phosphatidate cytidylyltransferase 2 (CDS2, O95674); Cardiolipin synthase (CRLS1, Q9UJA2); CDP-diacylglycerol--glycerol-3-phosphate 3-phosphatidyltransferase, mitochondrial (PGS1, Q32NB8); Glycerol-3-phosphate acyltransferase 1, mitochondrial (GPAM, Q9HCL2); Glycerol-3-phosphate dehydrogenase [NAD(+)], cytoplasmic (GPD1, P21695); Phosphatidylglycerophosphatase and protein-tyrosine phosphatase 1 (PTPMT1, Q8WUK0); 1-acyl-sn-glycerol-3-phosphate acyltransferase epsilon (AGPAT5, Q9NUQ2)

Metabolites
CDP-DG(a-13:0/a-17:0); CDP-DG(i-12:0/i-12:0); CL(i-12:0/i-12:0/a-13:0/a-17:0); Coenzyme A; Cytidine monophosphate; Cytidine triphosphate; Dihydroxyacetone phosphate; Glycerol 3-phosphate; Hydrogen Ion; Isododecanoyl-CoA; LPA(i-12:0/0:0); NAD; NADH; PA(i-12:0/i-12:0); PG(i-12:0/i-12:0); PGP(i-12:0/i-12:0); Phosphate; Pyrophosphate; Water

References
PMID 16678169, PMID 21173190, PMID 22409430, PMID 18238778, PMID 16460752, PMID 24549054, PMID 7772607, PMID 14702039, PMID 17974005